blankName (saracardoso/Metabolic_Models): Biopterin metabolism
Organism: Homo sapiens
27 reactions and 12 genes.

- GTP + H2O -> 6-[(1S,2R)-1,2-dihydroxy-3-triphosphooxypropyl]-7,8-dihydropterin + formate + H+ in the cytosol. MAR04160 (EC 3.5.4.16), encoded by GCH1. PMID 10727395.
- 6-[(1S,2R)-1,2-dihydroxy-3-triphosphooxypropyl]-7,8-dihydropterin -> 6-pyruvoyltetrahydropterin + triphosphate in the cytosol. MAR04163 (EC 4.2.3.12), encoded by PTS. PMID 7493990.
- 6-pyruvoyltetrahydropterin + 2 H+ + 2 NADPH <-> 2 NADP+ + tetrahydrobiopterin in the cytosol. MAR04165 (EC 1.1.1.153), encoded by SPR.
- dihydrobiopterin + H+ + NADPH <-> NADP+ + tetrahydrobiopterin in the cytosol. MAR04523 (EC 1.5.1.34), encoded by QDPR. PMID 7317032.
- O2 + tetrahydrobiopterin + tryptophan -> 5-hydroxy-L-tryptophan + dihydrobiopterin + H2O in the cytosol. L-Tryptophan, Tetrahydrobiopterin:Oxygen Oxidoreductase (5-Hydroxylating) (EC 1.14.16.4), encoded by TPH1 or TPH2.
- 5-methyl-THF + dihydrobiopterin -> 5,10-methylene-THF + H+ + tetrahydrobiopterin in the cytosol. MAR08740, no gene assigned.
- 6-pyruvoyltetrahydropterin + H+ + NADPH -> 6-lactoyl-5,6,7,8-tetrahydropterin + NADP+ in the cytosol. MAR04166 (EC 1.1.1.153, 1.1.1.220), encoded by SPR. PMID 1883349, 2511841. Closed in the default model.
- 6-lactoyl-5,6,7,8-tetrahydropterin + H+ + NADPH -> NADP+ + tetrahydrobiopterin in the cytosol. MAR04167 (EC 1.1.1.153), encoded by SPR. PMID 1883349. Closed in the default model.
- 6-[(1S,2R)-1,2-dihydroxy-3-triphosphooxypropyl]-7,8-dihydropterin + 3 H2O -> dihydroneopterin + 2 H+ + 3 Pi in the cytosol. MAR04816 (EC 3.1.3.1), encoded by ALPL or ALPP or ALPG or ALPI. PMID 1730777. Closed in the default model.
- 2,5-diaminopyrimidine nucleoside triphosphate + formate + H+ -> formamidopyrimidine nucleoside triphosphate + H2O in the cytosol. MAR04833 (EC 3.5.4.16), encoded by GCH1. PMID 10727395. Closed in the default model.
- GTP + H2O -> 6-[(1S,2R)-1,2-dihydroxy-3-triphosphooxypropyl]-7,8-dihydropterin + formate + H+ in the nucleus. MAR04162 (EC 3.5.4.16), encoded by GCH1. PMID 10727395.
- 6-[(1S,2R)-1,2-dihydroxy-3-triphosphooxypropyl]-7,8-dihydropterin -> 6-pyruvoyltetrahydropterin + triphosphate in the nucleus. MAR08738 (EC 4.2.3.12), encoded by PTS.
- 6-pyruvoyltetrahydropterin + 2 H+ + 2 NADPH -> 2 NADP+ + tetrahydrobiopterin in the nucleus. MAR08739 (EC 1.1.1.153), encoded by SPR.
- 2,5-diaminopyrimidine nucleoside triphosphate + formate + H+ -> formamidopyrimidine nucleoside triphosphate + H2O in the nucleus. MAR04834 (EC 3.5.4.16), encoded by GCH1. PMID 10727395. Closed in the default model.
- GTP + H2O -> formamidopyrimidine nucleoside triphosphate in the cytosol. MAR04169 (EC 3.5.4.16), encoded by GCH1. PMID 10727395. Closed in the default model.
- GTP + H2O -> formamidopyrimidine nucleoside triphosphate in the nucleus. MAR04170 (EC 3.5.4.16), encoded by GCH1. PMID 10727395. Closed in the default model.
- 4alpha-hydroxytetrahydrobiopterin <-> H2O + O2-4a-cyclic-tetrahydrobiopterin in the cytosol. MAR04539 (EC 4.2.1.96), encoded by PCBD2 or PCBD1. PMID 10727395, 8921004, 10727395, 10727395, 10727395.
- O2-4a-cyclic-tetrahydrobiopterin <-> quinonoid dihydrobiopterin in the cytosol. MAR04541 (EC 4.2.1.96), encoded by PCBD2 or PCBD1.
- 4alpha-hydroxytetrahydrobiopterin <-> H2O + quinonoid dihydrobiopterin in the cytosol. MAR04543 (EC 4.2.1.96), encoded by PCBD2 or PCBD1. PMID 1988938, 1355046, 10727395.
- 4alpha-hydroxytetrahydrobiopterin <-> H2O + O2-4a-cyclic-tetrahydrobiopterin in the nucleus. MAR04540 (EC 4.2.1.96), encoded by PCBD2 or PCBD1. PMID 10727395, 8921004, 10727395, 10727395, 10727395.
- O2-4a-cyclic-tetrahydrobiopterin <-> quinonoid dihydrobiopterin in the nucleus. MAR04542 (EC 4.2.1.96), encoded by PCBD2 or PCBD1. PMID 8921004.
- 4alpha-hydroxytetrahydrobiopterin <-> H2O + quinonoid dihydrobiopterin in the nucleus. MAR04544 (EC 4.2.1.96), encoded by PCBD2 or PCBD1. PMID 1988938, 1355046, 10727395.
- 2,5-diamino-6-(5-triphosphoryl-3,4-trihydroxy-2-oxopentyl)-amino-4-oxopyrimidine -> 6-[(1S,2R)-1,2-dihydroxy-3-triphosphooxypropyl]-7,8-dihydropterin + H2O in the cytosol. MAR04817 (EC 3.5.4.16), encoded by GCH1. PMID 10727395. Closed in the default model.
- 2,5-diamino-6-(5-triphosphoryl-3,4-trihydroxy-2-oxopentyl)-amino-4-oxopyrimidine -> 6-[(1S,2R)-1,2-dihydroxy-3-triphosphooxypropyl]-7,8-dihydropterin + H2O in the nucleus. MAR04818 (EC 3.5.4.16), encoded by GCH1. PMID 10727395. Closed in the default model.
- 2,5-diamino-6-(5-triphosphoryl-3,4-trihydroxy-2-oxopentyl)-amino-4-oxopyrimidine -> 2,5-diaminopyrimidine nucleoside triphosphate in the cytosol. MAR04835 (EC 3.5.4.16), encoded by GCH1. PMID 10727395. Closed in the default model.
- 2,5-diamino-6-(5-triphosphoryl-3,4-trihydroxy-2-oxopentyl)-amino-4-oxopyrimidine -> 2,5-diaminopyrimidine nucleoside triphosphate in the nucleus. MAR04836 (EC 3.5.4.16), encoded by GCH1. PMID 10727395. Closed in the default model.
- 4alpha-hydroxytetrahydrobiopterin -> dihydrobiopterin + H2O in the cytosol. MAR08538 (EC 4.2.1.96), encoded by PCBD2 or PCBD1.

Genes: GCH1, PTS, SPR, QDPR, PCBD2, PCBD1, ALPL, ALPP, ALPG, ALPI, TPH1, TPH2